Glycerolipid metabolism in Faucicola osloensis
Subsystem of 34062.31 (emmamglass/PATHGENN), a genome-scale metabolic model of Faucicola osloensis. It holds 9 reactions and 11 genes.
The model file names no subsystems; reactions are grouped by the subsystem or pathway that their identifiers have in BiGG, VMH, KEGG or MetaCyc, so a group may be only a fragment of its pathway.
The model names genes by KEGG entries, such as mos:AXE82_04025. These are probably homologs, not this organism's own genes.

reaction | equation | compartment | EC | gene rule | PMID
rxn06145_c: Acyl-Coa:1,2-Diacyl-Sn-Glycerol O-Acyltransferase | Triglyceride + CoA <=> Acyl-CoA + 1,2-Diacyl-sn-glycerol | cytosol | 2.3.1.20 | mos:AXE82_04025 | -
rxn06138_c: 1,2-Diacyl-sn-glycerol 3-phosphate phosphohydrolase | 1,2-diacyl-sn-glycerol 3-phosphate + H2O <=> 1,2-Diacyl-sn-glycerol + Phosphate | cytosol | 3.1.3.4, 3.1.3.81 | hax:BALOs_0992 | -
rxn06850_c: Phosphatidylglycerol:Membrane-Derived-Oligosaccharide-D-Glucose Glycerophosphotransferase | Diglucosyl-diacylglycerol + Phosphatidylglycerol <=> Glycerophosphoglycoglycerolipid + 1,2-Diacyl-sn-glycerol | cytosol | 2.7.8.20 | orn:DV701_17895 | -
rxn06139_c: ATP:1,2-diacylglycerol 3-phosphotransferase | ATP + 1,2-Diacyl-sn-glycerol <=> ADP + H+ + 1,2-diacyl-sn-glycerol 3-phosphate | cytosol | 2.7.1.107 | bcn:Bcen_1660 or mos:AXE82_05375 | -
rxn15536_c: Diacylglycerol Acylhydrolase | H2O + 1,2-Diacyl-sn-glycerol <=> Carboxylic acid + H+ + Glyceride | cytosol | 3.1.1.3, 3.1.1.79 | mos:AXE82_04195 | -
rxn15667_c: Monoacylglycerol Acylhydrolase | Glyceride + H2O <=> Carboxylic acid + H+ + Glycerol | cytosol | 3.1.1.23, 3.1.1.79 | deh:cbdbA175 or ddh:Desde_0378 | -
rxn00615_c: ATP:glycerol 3-phosphotransferase | ATP + Glycerol <=> ADP + H+ + Glycerol-3-phosphate | cytosol | 2.7.1.30 | mos:AXE82_00165 | -
rxn32139_c: D-Glyceraldehyde:Nad+ Oxidoreductase | H2O + NAD + D-Glyceraldehyde => Glycerate + NADH + 2 H+ | cytosol | 1.2.1.3 | bxe:Bxe_A0172 or sld:T261_0279 | -
rxn15315_c: Triacylglycerol acylhydrolase | H2O + Triglyceride <=> 1,2-Diacyl-sn-glycerol + H+ + Fatty acid | cytosol | 3.1.1.3 | mos:AXE82_04195 | -